One subsystem of AGORA 1.03 Escherichia coli O157:H7 str. Sakai, a genome-scale metabolic model of Escherichia coli O157:H7 str. Sakai: 14 reactions and 11 genes.

1. Erythrose 4-phosphate dehydrogenase, EC 1.2.1.72
   D-Erythrose 4-phosphate + H2O + NAD+ <=> 4-Phospho-D-erythronate + 2 H+ + NADH  (cytosol)
   Genes: 386585.9.peg.2123 or 386585.9.peg.2605 or 386585.9.peg.3964

2. Erythronate 4-phosphate (4per) dehydrogenase, EC 1.1.1.290
   4-Phospho-D-erythronate + NAD+ <=> H+ + NADH + 2-Oxo-3-hydroxy-4-phosphobutanoate  (cytosol)
   Genes: 386585.9.peg.3345

3. O-Phospho-4-hydroxy-L-threonine:2-oxoglutarate aminotransferase, EC 2.6.1.52
   L-glutamate(1-) + 2-Oxo-3-hydroxy-4-phosphobutanoate <=> 2-Oxoglutarate + O-Phospho-4-hydroxy-L-threonine  (cytosol)
   Genes: 386585.9.peg.1109

4. 4-Hydroxy-L-threonine synthase, EC 4.2.3, 4.2.3.1
   H2O + O-Phospho-4-hydroxy-L-threonine => 4-Hydroxy-L-threonine + phosphate  (cytosol)
   Genes: 386585.9.peg.101

5. Pyridoxine 5-phosphate synthase
   1-deoxy-D-xylulose 5-phosphate + NAD+ + O-Phospho-4-hydroxy-L-threonine => CO2 + 2 H2O + H+ + NADH + Pyridoxine 5-phosphate + phosphate  (cytosol)
   Genes: 386585.9.peg.3584

6. Pyridoxine 5-Phosphate Oxidase
   O2 + Pyridoxine 5-phosphate => Hydrogen peroxide + Pyridoxal 5-phosphate  (cytosol)
   Genes: 386585.9.peg.2456

7. pyridoxine 5-phosphate oxidase (anaerboic
   NAD+ + Pyridoxine 5-phosphate => H+ + NADH + Pyridoxal 5-phosphate  (cytosol)
   Genes: 386585.9.peg.2456

8. NAD-dependent threonine 4-phosphate dehydrogenase
   NAD+ + O-Phospho-4-hydroxy-L-threonine <=> 2-Amino-3-oxo-4-phosphonooxybutyrate + H+ + NADH  (cytosol)
   Genes: 386585.9.peg.156

9. 4-hydroxythreonine-4-phosphate dehydrogenase
   2-Amino-3-oxo-4-phosphonooxybutyrate + H+ => 3-Amino-2-oxopropyl phosphate + CO2  (cytosol)

10. pyridoxine 5-phosphate synthase
   3-Amino-2-oxopropyl phosphate + 1-deoxy-D-xylulose 5-phosphate => 2 H2O + H+ + Pyridoxine 5-phosphate + phosphate  (cytosol)
   Genes: 386585.9.peg.3584

11. Pyridoxamine Kinase, EC 2.7.1.35
   ATP + Pyridoxamine => ADP + H+ + Pyridoxamine 5-phosphate  (cytosol)
   Genes: 386585.9.peg.2454 or 386585.9.peg.3437

12. Pyridoxamine 5-Phosphate Oxidase
   H2O + O2 + Pyridoxamine 5-phosphate => Hydrogen peroxide + Ammonium + Pyridoxal 5-phosphate  (cytosol)
   Genes: 386585.9.peg.2456

13. Pyridoxal Kinase, EC 2.7.1.35
   ATP + Pyridoxal => ADP + H+ + Pyridoxal 5-phosphate  (cytosol)
   Genes: 386585.9.peg.2454 or 386585.9.peg.3437

14. Pyridoxine Kinase, EC 2.7.1.35
   ATP + Pyridoxine => ADP + H+ + Pyridoxine 5-phosphate  (cytosol)
   Genes: 386585.9.peg.2454 or 386585.9.peg.3437

Genes: 386585.9.peg.101, 386585.9.peg.2123, 386585.9.peg.2605, 386585.9.peg.3964, 386585.9.peg.1109, 386585.9.peg.2456, 386585.9.peg.3584, 386585.9.peg.3345, 386585.9.peg.156, 386585.9.peg.2454, 386585.9.peg.3437

Subsystem: Vitamin B6 metabolism